Path2Models BMID000000140750: Cyanoamino acid metabolism
Organism: Methanosalsum zhilinae (strain DSM 4017 / NBRC 107636 / OCM 62 / WeN5)
2 reactions and 4 genes.
The model assigns no subsystems; reactions are grouped by the KEGG pathway of their KEGG reaction, so a group may be only a fragment of its pathway. Arrows are two-way because the pipeline did not curate directions.

1. 5,10-Methylenetetrahydrofolate:glycine hydroxymethyltransferase (MNXR2619_i), EC 2.1.2.1
   (6R)-5,10-methylenetetrahydrofolate + H2O + glycine ⇌ L-serine + (6S)-5,6,7,8-tetrahydrofolate  (intracellular)
   Genes: glyA or MetaCyc_GHPZ_66_MONOMER

2. L-aspartate:ammonia ligase (AMP-forming) (MNXR844_i), EC 6.3.1.1, 6.3.5.4
   H(+) + diphosphate(3-) + AMP + L-asparagine zwitterion ⇌ NH4(+) + ATP + L-aspartate(1-)  (intracellular)
   Genes: MetaCyc_GHPZ_1876_MONOMER or MetaCyc_GHPZ_730_MONOMER